One subsystem of S_sonnei (behzadk/ParaGEM), a genome-scale metabolic model of an organism or community that the file does not name: 67 reactions and 59 genes.
The model file names no subsystems; reactions are grouped by the subsystem or pathway that their identifiers have in BiGG, VMH, KEGG or MetaCyc, so a group may be only a fragment of its pathway.

reaction | equation | compartment | EC | gene rule | PMID
4 aminobutyrate reversible transport in via proton symport | 4-Aminobutanoate [extracellular space] + H+ [extracellular space] <=> 4-Aminobutanoate [cytosol] + H+ [cytosol] | several | - | EFZ52886_1 | -
Acetoacetate transport via proton symport | Acetoacetate [extracellular space] + H+ [extracellular space] <=> Acetoacetate [cytosol] + H+ [cytosol] | several | - | EFZ54297_1 | -
Acetaldehyde reversible transport | Acetaldehyde [extracellular space] <=> Acetaldehyde [cytosol] | several | - | none (spontaneous) | -
N-acetyl-D-mannosamine transport via PTS | Phosphoenolpyruvate [cytosol] + N-Acetyl-D-mannosamine [extracellular space] => N-Acetyl-D-mannosamine 6-phosphate [cytosol] + Pyruvate [cytosol] | several | - | EFZ52260_1 and EFZ52261_1 and EFZ52262_1 and EFZ54820_1 and EFZ54821_1 | -
N-acetylneuraminate proton symport | N-Acetylneuraminate [extracellular space] + H+ [extracellular space] => N-Acetylneuraminate [cytosol] + H+ [cytosol] | several | - | EFZ50972_1 | -
Adenine transport in via proton symport | Adenine [extracellular space] + H+ [extracellular space] => Adenine [cytosol] + H+ [cytosol] | several | - | EFZ52598_1 | -
2 oxoglutarate reversible transport via symport | 2-Oxoglutarate [extracellular space] + H+ [extracellular space] <=> 2-Oxoglutarate [cytosol] + H+ [cytosol] | several | - | EFZ53469_1 | -
L alanine reversible transport via proton symport | L-Alanine [extracellular space] + H+ [extracellular space] <=> L-Alanine [cytosol] + H+ [cytosol] | several | - | EFZ51996_1 or EFZ52453_1 | -
Aspartate transport via proton symport (2 H) | L-Aspartate [extracellular space] + 2 H+ [extracellular space] => L-Aspartate [cytosol] + 2 H+ [cytosol] | several | - | EFZ52729_1 | -
L-asparate transport via proton symport (3 H) | L-Aspartate [extracellular space] + 3 H+ [extracellular space] => L-Aspartate [cytosol] + 3 H+ [cytosol] | several | - | EFZ50388_1 or EFZ52505_1 | -
Butyrate transport via proton symport, reversible | Butyrate (n-C4:0) [extracellular space] + H+ [extracellular space] <=> Butyrate (n-C4:0) [cytosol] + H+ [cytosol] | several | - | EFZ54297_1 | -
Benzoate transport (diffusion) | Benzoate [extracellular space] <=> Benzoate [cytosol] | several | - | none (spontaneous) | -
Lysine/Cadaverine antiporter | 1,5-Diaminopentane [cytosol] + H+ [extracellular space] + L-Lysine [extracellular space] => H+ [cytosol] + L-Lysine [cytosol] + 1,5-Diaminopentane [extracellular space] | several | - | EFZ52500_1 | -
Choline transport via proton symport | Choline [extracellular space] + H+ [extracellular space] <=> Choline [cytosol] + H+ [cytosol] | several | - | EFZ49916_1 or EFZ52280_1 | -
CO2 transporter via diffusion | CO2 [extracellular space] <=> CO2 [cytosol] | several | - | none (spontaneous) | -
Carnitine/butyrobetaine antiporter | Gamma-butyrobetaine [cytosol] + L-Carnitine [extracellular space] => L-Carnitine [cytosol] + Gamma-butyrobetaine [extracellular space] | several | - | EFZ51870_1 | -
Deoxyadenosine transport in via proton symport | Deoxyadenosine [extracellular space] + H+ [extracellular space] => Deoxyadenosine [cytosol] + H+ [cytosol] | several | - | EFZ53659_1 or EFZ54374_1 or EFZ54660_1 | -
Deoxycytidine transport in via proton symport | Deoxycytidine [extracellular space] + H+ [extracellular space] => Deoxycytidine [cytosol] + H+ [cytosol] | several | - | EFZ53659_1 or EFZ54374_1 or EFZ54377_1 or EFZ54660_1 | -
Deoxyguanosine transport in via proton symport | Deoxyguanosine [extracellular space] + H+ [extracellular space] => Deoxyguanosine [cytosol] + H+ [cytosol] | several | - | EFZ53659_1 | -
Deoxyinosine transport in via proton symport | Deoxyinosine [extracellular space] + H+ [extracellular space] => Deoxyinosine [cytosol] + H+ [cytosol] | several | - | EFZ53659_1 | -
D lactate transport via proton symport | H+ [extracellular space] + D-Lactate [extracellular space] <=> H+ [cytosol] + D-Lactate [cytosol] | several | - | EFZ52652_1 | -
Deoxyuridine transport in via proton symport | Deoxyuridine [extracellular space] + H+ [extracellular space] => Deoxyuridine [cytosol] + H+ [cytosol] | several | - | EFZ53659_1 or EFZ54374_1 or EFZ54660_1 | -
Formate transport via diffusion | Formate [extracellular space] <=> Formate [cytosol] | several | - | EFZ51156_1 or EFZ54745_1 | -
Fructose transport via PEP:Pyr PTS (f6p generating) | Phosphoenolpyruvate [cytosol] + D-Fructose [extracellular space] => D-Fructose 6-phosphate [cytosol] + Pyruvate [cytosol] | several | - | EFZ52260_1 and EFZ52261_1 and EFZ52262_1 and EFZ54820_1 and EFZ54821_1 | -
L-fucose transport via proton symport | L-Fucose [extracellular space] + H+ [extracellular space] <=> L-Fucose [cytosol] + H+ [cytosol] | several | - | EFZ53550_1 | -
Fumarate transport via proton symport (2 H) | Fumarate [extracellular space] + 2 H+ [extracellular space] => Fumarate [cytosol] + 2 H+ [cytosol] | several | - | EFZ52729_1 | -
Fumarate transport via proton symport (3 H) | Fumarate [extracellular space] + 3 H+ [extracellular space] => Fumarate [cytosol] + 3 H+ [cytosol] | several | - | EFZ49882_1 or EFZ50388_1 or EFZ52505_1 | -
D-glucose transport in via proton symport | D-Glucose [extracellular space] + H+ [extracellular space] => D-Glucose [cytosol] + H+ [cytosol] | several | - | EFZ53694_1 | -
Glyceraldehyde facilitated diffusion | D-Glyceraldehyde [extracellular space] <=> D-Glyceraldehyde [cytosol] | several | - | EFZ53104_1 | -
Glycolate transport via proton symport, reversible | Glycolate [extracellular space] + H+ [extracellular space] <=> Glycolate [cytosol] + H+ [cytosol] | several | - | EFZ52652_1 | -
Glycerol transport via channel | Glycerol [cytosol] <=> Glycerol [extracellular space] | several | - | EFZ53104_1 | -
Glycine reversible transport via proton symport | Glycine [extracellular space] + H+ [extracellular space] <=> Glycine [cytosol] + H+ [cytosol] | several | - | EFZ51996_1 or EFZ52280_1 or EFZ52453_1 | -
Guanosine transport in via proton symport | Guanosine [extracellular space] + H+ [extracellular space] => Guanosine [cytosol] + H+ [cytosol] | several | - | EFZ53659_1 | -
Guanine reversible transport via proton symport | Guanine [extracellular space] + H+ [extracellular space] => Guanine [cytosol] + H+ [cytosol] | several | - | EFZ52598_1 | -
H2O transport via diffusion | H2O [extracellular space] <=> H2O [cytosol] | several | - | EFZ52155_1 (can also be spontaneous) | -
L-idonate transport via proton symport, reversible | H+ [extracellular space] + L-Idonate [extracellular space] <=> H+ [cytosol] + L-Idonate [cytosol] | several | 3.6.3 | EFZ52389_1 | -
Indole transport via proton symport, reversible | H+ [extracellular space] + Indole [extracellular space] <=> H+ [cytosol] + Indole [cytosol] | several | - | EFZ50908_1 | -
Potassium reversible transport  via proton symport | H+ [extracellular space] + Potassium [extracellular space] => H+ [cytosol] + Potassium [cytosol] | several | - | EFZ53310_1 | -
Lactose transport via proton symport | H+ [extracellular space] + Lactose [extracellular space] <=> H+ [cytosol] + Lactose [cytosol] | several | - | EFZ49940_1 | -
L lactate reversible transport via proton symport | H+ [extracellular space] + L-Lactate [extracellular space] <=> H+ [cytosol] + L-Lactate [cytosol] | several | - | EFZ52652_1 | -
L lysine reversible transport via proton symport | H+ [extracellular space] + L-Lysine [extracellular space] => H+ [cytosol] + L-Lysine [cytosol] | several | - | EFZ54382_1 | -
Malate transport via proton symport (2 H) | 2 H+ [extracellular space] + L-Malate [extracellular space] => 2 H+ [cytosol] + L-Malate [cytosol] | several | - | EFZ52729_1 | -
Malate transport via proton symport (3 H) | 3 H+ [extracellular space] + L-Malate [extracellular space] => 3 H+ [cytosol] + L-Malate [cytosol] | several | - | EFZ50388_1 or EFZ52505_1 | -
Maltopentaose transport via ABC system | ATP [cytosol] + H2O [cytosol] + Maltopentaose [extracellular space] => ADP [cytosol] + H+ [cytosol] + Maltopentaose [cytosol] + Phosphate [cytosol] | several | - | EFZ53022_1 and EFZ53023_1 and EFZ53024_1 and EFZ53025_1 and EFZ53026_1 | -
Maltotetraose transport via ABC system | ATP [cytosol] + H2O [cytosol] + Maltotetraose [extracellular space] => ADP [cytosol] + H+ [cytosol] + Maltotetraose [cytosol] + Phosphate [cytosol] | several | 3.6.3 | EFZ53022_1 and EFZ53023_1 and EFZ53024_1 and EFZ53025_1 and EFZ53026_1 | -
Mannose-6-phosphate transport via phosphate antiport | 2 Phosphate [cytosol] + D-Mannose 6-phosphate [extracellular space] => D-Mannose 6-phosphate [cytosol] + 2 Phosphate [extracellular space] | several | - | EFZ50522_1 | -
Melibiose transport in via symport | H+ [extracellular space] + Melibiose [extracellular space] => H+ [cytosol] + Melibiose [cytosol] | several | - | EFZ50396_1 | -
Sodium proton antiporter  HNA is 11 | Sodium [cytosol] + H+ [extracellular space] => H+ [cytosol] + Sodium [extracellular space] | several | - | EFZ50335_1 or EFZ51057_1 or EFZ54069_1 | -
Sodium proton antiporter (H:NA is 1.5) | 2 Sodium [cytosol] + 3 H+ [extracellular space] => 3 H+ [cytosol] + 2 Sodium [extracellular space] | several | - | EFZ51051_1 | -
Nicotinamide acid uptake | Nicotinamide [extracellular space] => Nicotinamide [cytosol] | several | - | - | -
Ammonia reversible transport | Ammonium [extracellular space] <=> Ammonium [cytosol] | several | - | EFZ50062_1 (can also be spontaneous) | -
NMN permease | NMN [extracellular space] => NMN [cytosol] | several | - | EFZ49638_1 | -
O2 transport  diffusion | O2 [extracellular space] <=> O2 [cytosol] | several | - | none (spontaneous) | -
Phosphate reversible transport via symport | H+ [extracellular space] + Phosphate [extracellular space] <=> H+ [cytosol] + Phosphate [cytosol] | several | - | EFZ50614_1 or EFZ53856_1 | -
Pantothenate sodium symporter | Sodium [extracellular space] + (R)-Pantothenate [extracellular space] <=> Sodium [cytosol] + (R)-Pantothenate [cytosol] | several | - | EFZ51009_1 | -
L proline reversible transport via proton symport | H+ [extracellular space] + L-Proline [extracellular space] <=> H+ [cytosol] + L-Proline [cytosol] | several | - | EFZ50000_1 or EFZ50405_1 | -
Na+/Proline-L symporter | Sodium [extracellular space] + L-Proline [extracellular space] => Sodium [cytosol] + L-Proline [cytosol] | several | - | EFZ51300_1 | -
Putrescine/ornithine antiporter | Ornithine [cytosol] + Putrescine [extracellular space] <=> Putrescine [cytosol] + Ornithine [extracellular space] | several | - | EFZ49755_1 | -
Putrescine transport in via proton symport, reversible | H+ [extracellular space] + Putrescine [extracellular space] => H+ [cytosol] + Putrescine [cytosol] | several | - | EFZ49755_1 | -
L-serine via sodium symport | Sodium [extracellular space] + L-Serine [extracellular space] => Sodium [cytosol] + L-Serine [cytosol] | several | - | EFZ50832_1 | -
SO4t4 2 | 2 Sodium [extracellular space] + Sulfate [extracellular space] => 2 Sodium [cytosol] + Sulfate [cytosol] | several | - | EFZ54217_1 | -
L-threonine  via sodium symport | Sodium [extracellular space] + L-Threonine [extracellular space] => Sodium [cytosol] + L-Threonine [cytosol] | several | - | EFZ50832_1 | -
Urea transport via facilitate diffusion | Urea [extracellular space] <=> Urea [cytosol] | several | - | EFZ53104_1 | -
Uridine transport in via proton symport | H+ [extracellular space] + Uridine [extracellular space] => H+ [cytosol] + Uridine [cytosol] | several | - | EFZ53659_1 or EFZ54374_1 or EFZ54377_1 or EFZ54660_1 | -
Citrate transport via succinate antiport | Succinate [cytosol] + Citrate [extracellular space] => Citrate [cytosol] + Succinate [extracellular space] | several | - | EFZ49869_1 | -
Succinate transport via proton symport (2 H) | 2 H+ [extracellular space] + Succinate [extracellular space] => 2 H+ [cytosol] + Succinate [cytosol] | several | - | EFZ52729_1 | -
Succintate transport via proton symport (3 H) | 3 H+ [extracellular space] + Succinate [extracellular space] => 3 H+ [cytosol] + Succinate [cytosol] | several | - | EFZ50388_1 or EFZ52505_1 | -

Genes: EFZ52886_1, EFZ54297_1, EFZ52260_1, EFZ52261_1, EFZ52262_1, EFZ54820_1, EFZ54821_1, EFZ50972_1, EFZ52598_1, EFZ53469_1, EFZ51996_1, EFZ52453_1, EFZ52729_1, EFZ50388_1, EFZ52505_1, EFZ52500_1, EFZ49916_1, EFZ52280_1, EFZ49869_1, EFZ51870_1, EFZ53659_1, EFZ54374_1, EFZ54660_1, EFZ54377_1, EFZ52652_1, EFZ51156_1, EFZ54745_1, EFZ53550_1, EFZ49882_1, EFZ53694_1, EFZ53104_1, EFZ52155_1, EFZ52389_1, EFZ50908_1, EFZ53310_1, EFZ49940_1, EFZ54382_1, EFZ53022_1, EFZ53023_1, EFZ53024_1, EFZ53025_1, EFZ53026_1, EFZ50522_1, EFZ50396_1, EFZ50335_1, EFZ51057_1, EFZ54069_1, EFZ51051_1, EFZ50062_1, EFZ49638_1, EFZ50614_1, EFZ53856_1, EFZ51009_1, EFZ50000_1, EFZ50405_1, EFZ51300_1, EFZ49755_1, EFZ50832_1, EFZ54217_1

Subsystem: Transport, extracellular